Glutathione metabolism in Limosilactobacillus mucosae DSM 13345
Subsystem of Lactobacillus mucosae DSM 13345 (Tjmoutinho/Lactobacillus), a genome-scale metabolic model of Limosilactobacillus mucosae DSM 13345. It holds 4 reactions and 7 genes.
The model file names no subsystems; reactions are grouped by the subsystem or pathway that their identifiers have in BiGG, VMH, KEGG or MetaCyc, so a group may be only a fragment of its pathway.

1. L-cysteinylglycine dipeptidase (rxn00650_c), EC 3.4.11.1, 3.4.11.2, 3.4.11.23
   H2O + Cys-Gly ⇌ Glycine + L-Cysteine  (cytosol)
   Genes: 1423771_._3_._peg_._1123 or 1423771_._3_._peg_._1863

2. L-Glutamate:L-cysteine gamma-ligase (ADP-forming) (rxn00646_c), EC 6.3.2.2
   ATP + L-Glutamate + L-Cysteine → ADP + Phosphate + H+ + gamma-Glutamylcysteine  (cytosol)
   Genes: 1423771_._3_._peg_._1114 or 1423771_._3_._peg_._2039 or 1423771_._3_._peg_._2149 or 1423771_._3_._peg_._665

3. Thiosulfate:thiol sulfurtransferase (rxn06060_c), EC 2.8.1.3
   2 GSH + H2S2O3 ⇌ H+ + Sulfite + Oxidized glutathione + H2S  (cytosol)
   Genes: 1423771_._3_._peg_._159

4. glutathione:NADP+ oxidoreductase (rxn00086_c), EC 1.6.4.2, 1.8.1.7
   NADPH + H+ + Oxidized glutathione → NADP + 2 GSH  (cytosol)